Alternate Carbon Metabolism in an organism or community that the file does not name
Subsystem of E3M09 (sirno/niche_expansion_data), a genome-scale metabolic model of an organism or community that the file does not name. It holds 93 reactions and 79 genes.
The model file names no subsystems; reactions are grouped by the subsystem or pathway that their identifiers have in BiGG, VMH, KEGG or MetaCyc, so a group may be only a fragment of its pathway.

- 5-Dehydro-D-gluconate + H+ + NADPH <=> D-Gluconate + NADP+ in the cytosol. 5-dehydro-D-gluconate reductase (EC 1.1.1.69), encoded by SEED_fig_6666666_304732_peg_2843.
- ATP + D-Gluconate => 6-Phospho-D-gluconate + ADP + H+ in the cytosol. Gluconokinase (EC 2.7.1.12), encoded by SEED_fig_6666666_304732_peg_2257 or SEED_fig_6666666_304732_peg_2751.
- D-Ribulose 5-phosphate <=> D-Arabinose 5-phosphate in the cytosol. Arabinose-5-phosphate isomerase (EC 5.3.1.13), encoded by SEED_fig_6666666_304732_peg_2049.
- Arbutin 6-phosphate + H2O => D-Glucose 6-phosphate + Hydroquinone in the cytosol. Arbutin 6-phosphate glucohydrolase (EC 3.2.1.86), no gene assigned.
- D-Glucose 1-phosphate <=> D-Glucose 6-phosphate in the cytosol. Phosphoglucomutase (EC 5.4.2.5), encoded by SEED_fig_6666666_304732_peg_2933.
- D-Glucose 6-phosphate + UDPglucose => H+ + Alpha,alpha'-Trehalose 6-phosphate + UDP in the cytosol. Alpha,alpha-trehalose-phosphate synthase (UDP-forming) (EC 2.4.1.15), encoded by SEED_fig_6666666_304732_peg_1965.
- H2O + Alpha,alpha'-Trehalose 6-phosphate => D-Glucose 6-phosphate + D-Glucose in the cytosol. Trehalose-6-phosphate hydrolase (EC 3.2.1.93), encoded by SEED_fig_6666666_304732_peg_2615.
- D-Glucose <=> D-Fructose in the cytosol. Xylose isomerase (EC 5.3.1.5), encoded by SEED_fig_6666666_304732_peg_3733.
- ATP + D-Fructose => ADP + D-Fructose 6-phosphate + H+ in the cytosol. Hexokinase (D-fructose:ATP) (EC 2.7.1.4), encoded by SEED_fig_6666666_304732_peg_1856 or SEED_fig_6666666_304732_peg_407.
- D-Mannitol 1-phosphate + NAD+ <=> D-Fructose 6-phosphate + H+ + NADH in the cytosol. Mannitol-1-phosphate 5-dehydrogenase (EC 1.1.1.17), no gene assigned.
- NAD+ + D-Sorbitol 6-phosphate <=> D-Fructose 6-phosphate + H+ + NADH in the cytosol. Sorbitol-6-phosphate dehydrogenase (EC 1.1.1.140), no gene assigned.
- H2O + Alpha,alpha'-Trehalose 6-phosphate => Phosphate + Trehalose in the cytosol. Trehalose-phosphatase (EC 3.1.3.12), encoded by SEED_fig_6666666_304732_peg_1963 or SEED_fig_6666666_304732_peg_1965.
- Trehalose <=> Maltose in the cytosol. Maltose trehalose isomerase (EC 5.4.99.16), encoded by SEED_fig_6666666_304732_peg_2752.
- N-acetylmuramate 6-phosphate + H2O => N-Acetyl-D-glucosamine 6-phosphate + D-Lactate in the cytosol. N-acetylmuramate 6-phosphate hydrolase (EC 4.2.1.126), no gene assigned.
- N-Acetyl-D-glucosamine 6-phosphate + H2O => Acetate + D-Glucosamine 6-phosphate in the cytosol. N-acetylglucosamine-6-phosphate deacetylase (EC 3.5.1.25), encoded by SEED_fig_6666666_304732_peg_604.
- D-Glucosamine 6-phosphate + H2O => D-Fructose 6-phosphate + Ammonium in the cytosol. Glucosamine-6-phosphate deaminase (EC 3.5.99.6), encoded by SEED_fig_6666666_304732_peg_603.
- N-Acetyl-D-mannosamine 6-phosphate <=> N-Acetyl-D-glucosamine 6-phosphate in the cytosol. N-acetylmannosamine 6-phosphate epimerase (EC 5.1.3.9), no gene assigned.
- D-Glyceraldehyde + H+ + NADH <=> Glycerol + NAD+ in the cytosol. Alcohol dehydrogenase (glycerol) (EC 1.1.1.72), encoded by SEED_fig_6666666_304732_peg_1436 or SEED_fig_6666666_304732_peg_1704.
- ATP + Glycerol => ADP + Glycerol 3-phosphate + H+ in the cytosol. Glycerol kinase (EC 2.7.1.30), encoded by SEED_fig_6666666_304732_peg_940.
- Glycerol 3-phosphate + NADP+ <=> Dihydroxyacetone phosphate + H+ + NADPH in the cytosol. Glycerol-3-phosphate dehydrogenase (NADP) (EC 1.1.1.94), encoded by SEED_fig_6666666_304732_peg_2464.
- L-Rhamnulose 1-phosphate <=> Dihydroxyacetone phosphate + L-Lactaldehyde in the cytosol. Rhamnulose-1-phosphate aldolase (EC 4.1.2.19), no gene assigned.
- D-Tagatose 1,6-biphosphate <=> Dihydroxyacetone phosphate + Glyceraldehyde 3-phosphate in the cytosol. Tagatose-bisphosphate aldolase (EC 4.1.2.40), no gene assigned.
- 2-Dehydro-3-deoxy-D-galactonate 6-phosphate <=> Glyceraldehyde 3-phosphate + Pyruvate in the cytosol. 2-dehydro-3-deoxy-6-phosphogalactonate aldolase (EC 4.1.2.55), encoded by SEED_fig_6666666_304732_peg_235.
- H2O + L-Lactaldehyde + NAD+ => 2 H+ + L-Lactate + NADH in the cytosol. Lactaldehyde dehydrogenase (EC 1.2.1.22), encoded by SEED_fig_6666666_304732_peg_111 or SEED_fig_6666666_304732_peg_233 or SEED_fig_6666666_304732_peg_422.
- H+ + L-Lactaldehyde + NADH <=> (S)-Propane-1,2-diol + NAD+ in the cytosol. Lacaldehyde reductase (S-propane-1,2-diol forming) (EC 1.1.1.77), no gene assigned.
- Butanal + H2O + NAD+ => Butyrate (n-C4:0) + 2 H+ + NADH in the cytosol. Aldehyde dehydrogenase (butanal, NAD), encoded by SEED_fig_6666666_304732_peg_111 or SEED_fig_6666666_304732_peg_233.
- Butanal + H2O + Ferredoxin (oxidized form 4:2) <=> Butyrate (n-C4:0) + 3 H+ + Ferredoxin (reduced form 4:2) in the cytosol. Butyraldehyde:ferredoxin oxidoreductase, no gene assigned.
- 4-Methyl-2-oxopentanoate + CoA + Ferredoxin (oxidized form 4:2) <=> CO2 + H+ + Isovaleryl-CoA + Ferredoxin (reduced form 4:2) in the cytosol. 4-methyl-2-oxopentaoate dehydrogenase (ferredoxin), no gene assigned.
- (S)-3-Methyl-2-oxopentanoate + CoA + Ferredoxin (oxidized form 4:2) <=> CO2 + H+ + 2-Methylbutanoyl-CoA + Ferredoxin (reduced form 4:2) in the cytosol. 3-methyl-2-oxopentanoate dehydrogenase (ferredoxin), no gene assigned.
- Succinyl-CoA + 3-Methylbutanoic acid <=> Succinate + Isovaleryl-CoA in the cytosol. 3-oxoacid CoA-transferase (Succinyl-CoA: 3-methylbutanoate), encoded by SEED_fig_6666666_304732_peg_684.
- D-Altronate => 2-Dehydro-3-deoxy-D-gluconate + H2O in the cytosol. Altronate hydrolase (EC 4.2.1.7), encoded by SEED_fig_6666666_304732_peg_3923.
- 2-Dehydro-3-deoxy-D-gluconate + ATP => 2-Dehydro-3-deoxy-D-gluconate 6-phosphate + ADP + H+ in the cytosol. 2-dehydro-3-deoxygluconokinase (EC 2.7.1.45), encoded by SEED_fig_6666666_304732_peg_510 or SEED_fig_6666666_304732_peg_665.
- D Arabinose <=> D-Ribulose in the cytosol. L-fucose isomerase (EC 5.3.1.3), encoded by SEED_fig_6666666_304732_peg_3271.
- H2O + 6pgg c => D-Glucose 6-phosphate + D-Glucose in the cytosol. 6-phospho-beta-glucosidase, no gene assigned.
- H2O + Cyclic diguanosine monophosphate => H+ + 5-Phosphoguanylyl(3->5)guanosine in the cytosol. 3,5-cyclic-nucleotide phosphodiesterase, encoded by SEED_fig_6666666_304732_peg_1644 or SEED_fig_6666666_304732_peg_1911 or SEED_fig_6666666_304732_peg_2241 or SEED_fig_6666666_304732_peg_2525 or SEED_fig_6666666_304732_peg_3239 or SEED_fig_6666666_304732_peg_3841 or SEED_fig_6666666_304732_peg_981.
- Dihydroxyacetone + Phosphoenolpyruvate => Dihydroxyacetone phosphate + Pyruvate in the cytosol. Dihydroxyacetone phosphotransferase (EC 2.7.1.121), encoded by SEED_fig_6666666_304732_peg_734.
- ATP + Deoxyribose => 2-Deoxy-D-ribose 5-phosphate + ADP + H+ in the cytosol. Deoxyribokinase (EC 2.7.1.15), encoded by SEED_fig_6666666_304732_peg_3937.
- 2-Deoxy-D-ribose 5-phosphate => Acetaldehyde + Glyceraldehyde 3-phosphate in the cytosol. Deoxyribose-phosphate aldolase (EC 4.1.2.4), no gene assigned.
- Acetaldehyde + H2O + NAD+ => Acetate + 2 H+ + NADH in the cytosol. Aldehyde dehydrogenase (acetaldehyde, NAD) (EC 1.2.1.5), encoded by SEED_fig_6666666_304732_peg_111 or SEED_fig_6666666_304732_peg_233.
- Butanoyl-CoA + FAD + H2O + NAD+ => Acetoacetyl-CoA + FADH2 + H+ + NADH in the cytosol. Fatty acid oxidation (Butanoyl-CoA ), encoded by SEED_fig_6666666_304732_peg_1200 and SEED_fig_6666666_304732_peg_3541.
- H2O + Sucrose 6-phosphate => D-Fructose + D-Glucose 6-phosphate in the cytosol. Beta-fructofuranosidase (EC 3.2.1.26), no gene assigned.
- Formyl-CoA + Oxalate <=> Formate + Oxalyl-CoA in the cytosol. Formyl-CoA Transferase (EC 2.8.3.16), encoded by SEED_fig_6666666_304732_peg_587.
- Glycerol 2-phosphate + H2O => Glycerol + Phosphate in the cytosol. Glycerol-2-phosphate phosphatase (EC 3.1.3.19), encoded by SEED_fig_6666666_304732_peg_1467.
- D-Galactarate => 5-Dehydro-4-deoxy-D-glucarate + H2O in the cytosol. Galactarate dehydratase (EC 4.2.1.42), encoded by SEED_fig_6666666_304732_peg_2761.
- 5-Dehydro-4-deoxy-D-glucarate => 2-Hydroxy-3-oxopropanoate + Pyruvate in the cytosol. 5-dehydro-4-deoxyglucarate aldolase (EC 4.1.2.20), no gene assigned.
- Hydroxypyruvate <=> 2-Hydroxy-3-oxopropanoate in the cytosol. Hydroxypyruvate isomerase (EC 5.3.1.22), no gene assigned.
- 2-Hydroxy-3-oxopropanoate + H+ + NADH <=> (R)-Glycerate + NAD+ in the cytosol. Tartronate semialdehyde reductase (EC 1.1.1.60), encoded by SEED_fig_6666666_304732_peg_659.
- D-Galactonate => 2-Dehydro-3-deoxy-D-galactonate + H2O in the cytosol. Galactonate dehydratase (EC 4.2.1.6), encoded by SEED_fig_6666666_304732_peg_235 or SEED_fig_6666666_304732_peg_250.
- 2-Dehydro-3-deoxy-D-galactonate + ATP => 2-Dehydro-3-deoxy-D-galactonate 6-phosphate + ADP + H+ in the cytosol. 2-dehydro-3-deoxygalactonokinase (EC 2.7.1.58), encoded by SEED_fig_6666666_304732_peg_234.
- Galactitol 1-phosphate + NAD+ <=> H+ + NADH + D-Tagatose 6-phosphate in the cytosol. Galactitol-1-phosphate dehydrogenase (EC 1.1.1.251, 1.1.1.), encoded by SEED_fig_6666666_304732_peg_424.
- ATP + D-Tagatose 6-phosphate => ADP + H+ + D-Tagatose 1,6-biphosphate in the cytosol. Phosphofructokinase (EC 2.7.1.56), no gene assigned.
- D-Glucuronate <=> D-Fructuronate in the cytosol. Glucuronate isomerase (D-glucuronate) (EC 5.3.1.12), encoded by SEED_fig_6666666_304732_peg_2850.
- D-Mannonate + NAD+ <=> D-Fructuronate + H+ + NADH in the cytosol. Mannonate oxidoreductase (EC 1.1.1.57), encoded by SEED_fig_6666666_304732_peg_860.
- D-Galacturonate <=> D-Tagaturonate in the cytosol. Glucuronate isomerase (D-galacturonate) (EC 5.3.1.12), encoded by SEED_fig_6666666_304732_peg_2850.
- D-Altronate + NAD+ <=> H+ + NADH + D-Tagaturonate in the cytosol. Tagaturonate reductase (EC 1.1.1.58), encoded by SEED_fig_6666666_304732_peg_3922.
- H+ + Hydroxypyruvate + NADH => (R)-Glycerate + NAD+ in the cytosol. Hydroxypyruvate reductase (NADH) (EC 1.1.1.81), encoded by SEED_fig_6666666_304732_peg_286 or SEED_fig_6666666_304732_peg_844.
- Myo-Inositol + NADP+ <=> H+ + NADPH + 2-Inosose in the cytosol. Ketoinositol reductase, encoded by SEED_fig_6666666_304732_peg_833.
- H2O + Lactose => D-Galactose + D-Glucose in the cytosol. B-galactosidase (EC 3.2.1.23), encoded by SEED_fig_6666666_304732_peg_455 or SEED_fig_6666666_304732_peg_484 or SEED_fig_6666666_304732_peg_883.
- ATP + D-Galactose <=> ADP + Alpha-D-Galactose 1-phosphate + H+ in the cytosol. Galactokinase (EC 2.7.1.6), encoded by SEED_fig_6666666_304732_peg_238.
- Alpha-D-Galactose 1-phosphate + UDPglucose <=> D-Glucose 1-phosphate + UDPgalactose in the cytosol. UDPglucose--hexose-1-phosphate uridylyltransferase (EC 2.7.7.12), encoded by SEED_fig_6666666_304732_peg_237.
- Maltoheptaose + Phosphate <=> D-Glucose 1-phosphate + Maltohexaose in the cytosol. Maltodextrin phosphorylase (maltoheptaose) (EC 2.4.1.1), no gene assigned.
- H2O + Maltohexaose => D-Glucose + Maltopentaose in the cytosol. Maltodextrin glucosidase (maltohexaose) (EC 3.2.1.20), encoded by SEED_fig_6666666_304732_peg_2615.
- H2O + Maltopentaose => D-Glucose + Maltotetraose in the cytosol. Maltodextrin glucosidase (maltopentaose) (EC 3.2.1.74), encoded by SEED_fig_6666666_304732_peg_2615.
- H2O + Maltotetraose => D-Glucose + Maltotriose in the cytosol. Maltodextrin glucosidase (maltotetraose), encoded by SEED_fig_6666666_304732_peg_2615.
- H2O + Maltotriose => D-Glucose + Maltose in the cytosol. Maltodextrin glucosidase (maltotriose) (EC 3.2.1.20), encoded by SEED_fig_6666666_304732_peg_2615.
- UDPglucose <=> UDPgalactose in the cytosol. UDPglucose 4-epimerase (EC 5.1.3.2), encoded by SEED_fig_6666666_304732_peg_2152 or SEED_fig_6666666_304732_peg_236 or SEED_fig_6666666_304732_peg_3081 or SEED_fig_6666666_304732_peg_683.
- H2O + Lactose => D-Galactose + D-Glucose in the periplasm. B-galactosidase (EC 3.2.1.23), encoded by SEED_fig_6666666_304732_peg_883.
- 2-Methylcitrate => Cis-2-Methylaconitate + H2O in the cytosol. 2-methylcitrate dehydratase (EC 4.2.1.79), no gene assigned.
- Cis-2-Methylaconitate + H2O <=> Methylisocitrate in the cytosol. 2-methylisocitrate dehydratase (EC 4.2.1.99), encoded by SEED_fig_6666666_304732_peg_1330 or SEED_fig_6666666_304732_peg_3491.
- H2O + Maltoheptaose => D-Glucose + Maltohexaose in the cytosol. Maltodextrin glucosidase (maltoheptaose) (EC 3.2.1.20), encoded by SEED_fig_6666666_304732_peg_2615.
- D-Mannonate => 2-Dehydro-3-deoxy-D-gluconate + H2O in the cytosol. D-mannonate hydrolyase (EC 4.2.1.8), encoded by SEED_fig_6666666_304732_peg_873.
- ATP + CoA + Phenylacetic acid => AMP + Phenylacetyl-CoA + Diphosphate in the cytosol. Phenylacetate-CoA ligase (EC 6.2.1.30), encoded by SEED_fig_6666666_304732_peg_545.
- H+ + NADPH + O2 + Phenylacetyl-CoA => H2O + NADP+ + Ring 1,2-epoxyphenylacetyl-CoA in the cytosol. Ring 1,2-phenylacetyl-CoA epoxidase (NADPH), no gene assigned.
- Ring 1,2-epoxyphenylacetyl-CoA <=> 2-oxepin-2(3H)-ylideneacetyl-CoA in the cytosol. Ring 1,2-epoxyphenylacetyl-CoA isomerase (oxepin-CoA forming), encoded by SEED_fig_6666666_304732_peg_576.
- 2-oxepin-2(3H)-ylideneacetyl-CoA + 2 H2O + NADP+ => 3-oxo-5,6-dehydrosuberyl-CoA + 2 H+ + NADPH in the cytosol. Oxepin-CoA hydrolase/ 3-oxo-5,6-dehydrosuberyl-CoA semialdehyde dehydrogenase (NADP+), encoded by SEED_fig_6666666_304732_peg_607.
- 3-oxo-5,6-dehydrosuberyl-CoA + CoA => 2,3-dehydroadipyl-CoA + Acetyl-CoA in the cytosol. 3-oxo-5,6-dehydrosuberyl-CoA thiolase (EC 2.3.1.223), encoded by SEED_fig_6666666_304732_peg_576 and SEED_fig_6666666_304732_peg_686.
- 2,3-dehydroadipyl-CoA + H2O <=> (3S)-3-Hydroxyadipyl-CoA in the cytosol. 2,3-dehydroadipyl-CoA hydratase (EC 4.2.1.17), encoded by SEED_fig_6666666_304732_peg_1200 or SEED_fig_6666666_304732_peg_576 or SEED_fig_6666666_304732_peg_685.
- (3S)-3-Hydroxyadipyl-CoA + NAD+ <=> H+ + NADH + 3-Oxoadipyl-CoA in the cytosol. 3-hydroxyadipyl-CoA dehydrogenase (NAD+) (EC 1.1.1.35), no gene assigned.
- 2-Phosphoglycolate + H2O => Glycolate + Phosphate in the cytosol. Phosphoglycolate phosphatase (EC 3.1.3.18), encoded by SEED_fig_6666666_304732_peg_1351 or SEED_fig_6666666_304732_peg_1594 or SEED_fig_6666666_304732_peg_3223.
- Glycolate + Menaquinone 8 => Glyoxylate + Menaquinol 8 in the cytosol. Glycolate oxidase, encoded by SEED_fig_6666666_304732_peg_949.
- D-Mannose 1-phosphate <=> D-Mannose 6-phosphate in the cytosol. Phosphomannomutase (EC 5.4.2.8), encoded by SEED_fig_6666666_304732_peg_1340 or SEED_fig_6666666_304732_peg_3106 or SEED_fig_6666666_304732_peg_437.
- H2O + D-Mannose 6-phosphate => D-Mannose + Phosphate in the cytosol. Mannose 6-phosphate phosphatase, no gene assigned.
- ATP + D-Mannose => ADP + H+ + D-Mannose 6-phosphate in the cytosol. Hexokinase (D-mannose:ATP) (EC 2.7.1.7), encoded by SEED_fig_6666666_304732_peg_1856.
- ATP + D-Ribose => ADP + H+ + Alpha-D-Ribose 5-phosphate in the cytosol. Ribokinase (EC 2.7.1.15), encoded by SEED_fig_6666666_304732_peg_3193 or SEED_fig_6666666_304732_peg_3937.
- L-Rhamnose <=> L-Rhamnulose in the cytosol. L-rhamnose isomerase (EC 5.3.1.14), no gene assigned.
- ATP + L-Rhamnulose => ADP + H+ + L-Rhamnulose 1-phosphate in the cytosol. Rhamnulokinase (EC 2.7.1.5), no gene assigned.
- H2O + Sucrose => D-Fructose + D-Glucose in the cytosol. Sucrose hydrolyzing enzyme (EC 3.2.1.48), encoded by SEED_fig_6666666_304732_peg_2615.
- 2-Oxoglutarate + O2 + Taurine => Aminoacetaldehyde + CO2 + H+ + Sulfite + Succinate in the cytosol. Taurine dioxygenase (EC 1.14.11.17), no gene assigned.
- D-Xylose <=> D-Xylulose in the cytosol. Xylose isomerase (EC 5.3.1.5), encoded by SEED_fig_6666666_304732_peg_3733.
- ATP + D-Xylulose => ADP + H+ + D-Xylulose 5-phosphate in the cytosol. Xylulokinase (EC 2.7.1.17), encoded by SEED_fig_6666666_304732_peg_3734.
- ATP + CoA + Propionate (n-C3:0) => ADP + Phosphate + Propanoyl-CoA in the cytosol. Acetate-CoA ligase (ADP-forming) (EC 6.2.1.13), no gene assigned.
- Phosphate + Propanoyl-CoA => CoA + Propanoyl phosphate in the cytosol. Phosphate acetyltransferase (EC 2.3.1.8), encoded by SEED_fig_6666666_304732_peg_3580.
- ADP + Propanoyl phosphate <=> ATP + Propionate (n-C3:0) in the cytosol. Propionate kinase (EC 2.7.2.15), encoded by SEED_fig_6666666_304732_peg_1963 or SEED_fig_6666666_304732_peg_3581.